One subsystem of Frigoribacterium sp. Leaf8 (dtriadis/ModelSEEDpy), a genome-scale metabolic model of Frigoribacterium sp. Leaf8: 10 reactions and 12 genes.
The model file names no subsystems; reactions are grouped by the subsystem or pathway that their identifiers have in BiGG, VMH, KEGG or MetaCyc, so a group may be only a fragment of its pathway.

- ATP + D-Ribulose => ADP + H+ + D-Ribulose5-phosphate in the cytosol. ATP:D-ribulose 5-phosphotransferase (EC 2.7.1.16, 2.7.1.47), encoded by ASL10_RS09880.
- Xylose <=> D-Lyxulose in the cytosol. D-xylose aldose-ketose-isomerase (EC 5.3.1.5), encoded by ASL10_RS14590.
- ATP + D-Lyxulose => ADP + H+ + D-Xylulose5-phosphate in the cytosol. ATP:D-xylulose 5-phosphotransferase (EC 2.7.1.17), encoded by ASL10_RS14550.
- L-ribulose-5-phosphate <=> D-Xylulose5-phosphate in the cytosol. L-ribulose-5-phosphate 4-epimerase (EC 5.1.3.4), encoded by ASL10_RS09875.
- UTP + Glucose-1-phosphate => PPi + UDP-glucose in the cytosol. UTP:alpha-D-glucose-1-phosphate uridylyltransferase (EC 2.7.7.9), encoded by ASL10_RS13935.
- H2O + 2 NAD + UDP-glucose <=> 2 NADH + 3 H+ + UDPglucuronate in the cytosol. UDP-glucose:NAD+ 6-oxidoreductase (EC 1.1.1.22), encoded by ASL10_RS06310 or ASL10_RS07660 or ASL10_RS08600.
- NADP + L-Lyxitol <=> NADPH + H+ + L-Arabinose in the cytosol. L-Arabitol:NADP+ 1-oxidoreductase (EC 1.1.1.21), encoded by ASL10_RS09800 or ASL10_RS13860.
- L-Arabinose <=> L-Ribulose in the cytosol. L-Arabinose aldose-ketose-isomerase (EC 5.3.1.4), encoded by ASL10_RS09870.
- ATP + L-Ribulose => ADP + H+ + L-ribulose-5-phosphate in the cytosol. ATP:L-ribulose 5-phosphotransferase (EC 2.7.1.16), encoded by ASL10_RS09880.
- D-Mannonate => H2O + 2-keto-3-deoxygluconate in the cytosol. D-mannonate hydro-lyase (EC 4.2.1.8), encoded by ASL10_RS04925.

Subsystem: Pentose and glucuronate interconversions